Cardiolipin Biosynthesis CL(18:2(9Z,12Z)/16:1(9Z)/22:5(7Z,10Z,13Z,16Z,19Z)/18:4(6Z,9Z,12Z,15Z)) (PW300585)

Organism: Mus musculus
Category: Metabolic
Propagated by homology from PW218877

Description
Cardiolipin (CL) is an important component of the inner mitochondrial membrane where it constitutes about 20% of the total lipid composition. It is essential for the optimal function of numerous enzymes that are involved in mitochondrial energy metabolism (Wikipedia). Cardiolipin biosynthesis occurs mainly in the mitochondria, but there also exists an alternative synthesis route for CDP-diacylglycerol that takes place in the endoplasmic reticulum. This second route may supplement this pathway. All membrane-localized enzymes are coloured dark green in the image. First, dihydroxyacetone phosphate (or glycerone phosphate) from glycolysis is used by the cytosolic enzyme glycerol-3-phosphate dehydrogenase [NAD(+)] to synthesize sn-glycerol 3-phosphate. Second, the mitochondrial outer membrane enzyme glycerol-3-phosphate acyltransferase esterifies an acyl-group to the sn-1 position of sn-glycerol 3-phosphate to form 1-acyl-sn-glycerol 3-phosphate (lysophosphatidic acid or LPA). Third, the enzyme 1-acyl-sn-glycerol-3-phosphate acyltransferase converts LPA into phosphatidic acid (PA or 1,2-diacyl-sn-glycerol 3-phosphate) by esterifying an acyl-group to the sn-2 position of the glycerol backbone. PA is then transferred to the inner mitochondrial membrane to continue cardiolipin synthesis. Fourth, magnesium-dependent phosphatidate cytidylyltransferase catalyzes the conversion of PA into CDP-diacylglycerol. Fifth, CDP-diacylglycerol--glycerol-3-phosphate 3-phosphatidyltransferase synthesizes phosphatidylglycerophosphate (PGP). Sixth, phosphatidylglycerophosphatase and protein-tyrosine phosphatase dephosphorylates PGP to form phosphatidylglycerol (PG). Last, cardiolipin synthase catalyzes the synthesis of cardiolipin by transferring a phosphatidyl group from a second CDP-diacylglycerol to PG. It requires a divalent metal cation cofactor.

Reactions among these elements
1. Dihydroxyacetone phosphate + NADH => Glycerol 3-phosphate + NAD; catalyst: Glycerol-3-phosphate dehydrogenase [NAD(+)], cytoplasmic (Gpd1)
2. Linoleoyl-CoA + Glycerol 3-phosphate => Coenzyme A + LysoPA(18:2(9Z,12Z)/0:0); catalyst: Glycerol-3-phosphate acyltransferase (Gpam), glycerol-3-phosphate acyltransferase
3. LysoPA(18:2(9Z,12Z)/0:0) + Palmitoleyl-CoA => PA(18:2(9Z,12Z)/16:1(9Z)) + Coenzyme A; catalyst: 1-Acyl-sn-glycerol-3-phosphate acyltransferase epsilon (Agpat5)
4. Cytidine triphosphate + PA(18:2(9Z,12Z)/16:1(9Z)) => Pyrophosphate + CDP-DG(18:2(9Z,12Z)/16:1(9Z)); catalyst: Phosphatidate cytidylyltransferase 2 (Cds2)
5. CDP-DG(18:2(9Z,12Z)/16:1(9Z)) + Glycerol 3-phosphate => PGP(18:2(9Z,12Z)/16:1(9Z)) + Cytidine monophosphate; catalyst: CDP-diacylglycerol--glycerol-3-phosphate 3-phosphatidyltransferase, mitochondrial (Pgs1)

Proteins
Glycerol-3-phosphate dehydrogenase [NAD(+)], cytoplasmic (Gpd1, P13707); Glycerol-3-phosphate dehydrogenase [NAD(+)], cytoplasmic (Gpd1, Q5DTS5); 1-Acyl-sn-glycerol-3-phosphate acyltransferase epsilon (Agpat5, Q9D1E8); 1-acyl-sn-glycerol-3-phosphate acyltransferase epsilon (Agpat5, Q8CGN6); Phosphatidate cytidylyltransferase 2 (Cds2, Q99L43); Phosphatidate cytidylyltransferase 2 (Cds2, Q6NSU1); CDP-diacylglycerol--glycerol-3-phosphate 3-phosphatidyltransferase, mitochondrial (Pgs1, Q8BHF7); CDP-diacylglycerol--glycerol-3-phosphate 3-phosphatidyltransferase, mitochondrial (Pgs1, Q8R4R7); Phosphatidylglycerophosphatase and protein-tyrosine phosphatase 1 (Ptpmt1, Q66GT5); Phosphatidylglycerophosphatase and protein-tyrosine phosphatase 1 (Ptpmt1, Q9D622); Glycerol-3-phosphate acyltransferase; Cardiolipin synthase

Genes in the diagram
Gpam, Crls1

Metabolites
CDP-DG(18:2(9Z,12Z)/16:1(9Z)); Coenzyme A; Cytidine monophosphate; Cytidine triphosphate; Dihydroxyacetone phosphate; Glycerol 3-phosphate; Hydrogen Ion; Linoleoyl-CoA; LysoPA(18:2(9Z,12Z)/0:0); NAD; NADH; PA(18:2(9Z,12Z)/16:1(9Z)); Palmitoleyl-CoA; PG(16:0/16:0); PGP(18:2(9Z,12Z)/16:1(9Z)); Phosphate; Pyrophosphate; Water